Keratan sulfate biosynthesis in Homo sapiens
Subsystem of blankName (saracardoso/Metabolic_Models), a genome-scale metabolic model of Homo sapiens. It holds 59 reactions and 22 genes.

reaction | equation | compartment | EC | gene rule | PMID
MAR07335 | CMP-N-acetylneuraminate + l2fn2m2masn → CMP + H+ + keratan sulfate I biosynthesis, precursor 1 | Golgi apparatus | 2.4.99.6 | ST3GAL4 or ST3GAL3 | - Closed in the default model.
MAR07336 | keratan sulfate I biosynthesis, precursor 1 + UDP-N-acetylglucosamine → H+ + keratan sulfate I biosynthesis, precursor 2 + UDP | Golgi apparatus | - | B3GNT7 or B3GNT2 or B4GAT1 or QTGAL or B3GNT4 or B3GNT8 or B3GNT3 | - Closed in the default model.
MAR07337 | keratan sulfate I biosynthesis, precursor 2 + UDP-galactose → H+ + keratan sulfate I biosynthesis, precursor 3 + UDP | Golgi apparatus | - | B4GALT1 or B4GALT2 or B4GALT5 or B4GALT3 | - Closed in the default model.
MAR07338 | keratan sulfate I biosynthesis, precursor 3 + UDP-N-acetylglucosamine → H+ + keratan sulfate I biosynthesis, precursor 4 + UDP | Golgi apparatus | - | B3GNT7 or B3GNT2 or B4GAT1 or QTGAL or B3GNT4 or B3GNT8 or B3GNT3 | - Closed in the default model.
MAR07339 | keratan sulfate I biosynthesis, precursor 4 + PAPS → H+ + keratan sulfate I biosynthesis, precursor 5 + PAP | Golgi apparatus | 2.8.2.- | CHST5 or CHST4 or CHST2 or CHST6 | - Closed in the default model.
MAR07340 | keratan sulfate I biosynthesis, precursor 5 + UDP-galactose → H+ + keratan sulfate I biosynthesis, precursor 6 + UDP | Golgi apparatus | - | B4GALT1 or B4GALT2 or B4GALT5 or B4GALT3 | - Closed in the default model.
MAR07341 | keratan sulfate I biosynthesis, precursor 6 + UDP-N-acetylglucosamine → H+ + keratan sulfate I biosynthesis, precursor 7 + UDP | Golgi apparatus | - | B3GNT7 or B3GNT2 or B4GAT1 or QTGAL or B3GNT4 or B3GNT8 or B3GNT3 | - Closed in the default model.
MAR07342 | keratan sulfate I biosynthesis, precursor 7 + PAPS → H+ + keratan sulfate I biosynthesis, precursor 8 + PAP | Golgi apparatus | 2.8.2.- | CHST5 or CHST4 or CHST2 or CHST6 | - Closed in the default model.
MAR07343 | keratan sulfate I biosynthesis, precursor 8 + UDP-galactose → H+ + keratan sulfate I biosynthesis, precursor 9 + UDP | Golgi apparatus | - | B4GALT1 or B4GALT2 or B4GALT5 or B4GALT3 | - Closed in the default model.
MAR07344 | keratan sulfate I biosynthesis, precursor 9 + UDP-N-acetylglucosamine → H+ + keratan sulfate I biosynthesis, precursor 10 + UDP | Golgi apparatus | - | B3GNT7 or B3GNT2 or B4GAT1 or QTGAL or B3GNT4 or B3GNT8 or B3GNT3 | - Closed in the default model.
MAR07345 | keratan sulfate I biosynthesis, precursor 10 + PAPS → H+ + keratan sulfate I biosynthesis, precursor 11 + PAP | Golgi apparatus | 2.8.2.- | CHST5 or CHST4 or CHST2 or CHST6 | - Closed in the default model.
MAR07346 | keratan sulfate I biosynthesis, precursor 11 + UDP-galactose → H+ + keratan sulfate I biosynthesis, precursor 12 + UDP | Golgi apparatus | - | B4GALT1 or B4GALT2 or B4GALT5 or B4GALT3 | - Closed in the default model.
MAR07347 | keratan sulfate I biosynthesis, precursor 12 + UDP-N-acetylglucosamine → H+ + keratan sulfate I biosynthesis, precursor 13 + UDP | Golgi apparatus | - | B3GNT7 or B3GNT2 or B4GAT1 or QTGAL or B3GNT4 or B3GNT8 or B3GNT3 | - Closed in the default model.
MAR07348 | keratan sulfate I biosynthesis, precursor 13 + PAPS → H+ + keratan sulfate I biosynthesis, precursor 14 + PAP | Golgi apparatus | 2.8.2.- | CHST5 or CHST4 or CHST2 or CHST6 | - Closed in the default model.
MAR07349 | keratan sulfate I biosynthesis, precursor 14 + UDP-galactose → H+ + keratan sulfate I biosynthesis, precursor 15 + UDP | Golgi apparatus | - | B4GALT1 or B4GALT2 or B4GALT5 or B4GALT3 | - Closed in the default model.
MAR07350 | keratan sulfate I biosynthesis, precursor 15 + UDP-N-acetylglucosamine → H+ + keratan sulfate I biosynthesis, precursor 16 + UDP | Golgi apparatus | - | B3GNT7 or B3GNT2 or B4GAT1 or QTGAL or B3GNT4 or B3GNT8 or B3GNT3 | - Closed in the default model.
MAR07351 | keratan sulfate I biosynthesis, precursor 16 + PAPS → H+ + keratan sulfate I biosynthesis, precursor 17 + PAP | Golgi apparatus | 2.8.2.- | CHST5 or CHST4 or CHST2 or CHST6 | - Closed in the default model.
MAR07352 | keratan sulfate I biosynthesis, precursor 17 + UDP-galactose → H+ + keratan sulfate I biosynthesis, precursor 18 + UDP | Golgi apparatus | - | B4GALT1 or B4GALT2 or B4GALT5 or B4GALT3 | - Closed in the default model.
MAR07353 | keratan sulfate I biosynthesis, precursor 18 + UDP-N-acetylglucosamine → H+ + keratan sulfate I biosynthesis, precursor 19 + UDP | Golgi apparatus | - | B3GNT7 or B3GNT2 or B4GAT1 or QTGAL or B3GNT4 or B3GNT8 or B3GNT3 | - Closed in the default model.
MAR07354 | keratan sulfate I biosynthesis, precursor 19 + PAPS → H+ + keratan sulfate I biosynthesis, precursor 20 + PAP | Golgi apparatus | 2.8.2.- | CHST5 or CHST4 or CHST2 or CHST6 | - Closed in the default model.
MAR07355 | keratan sulfate I biosynthesis, precursor 20 + UDP-galactose → H+ + keratan sulfate I biosynthesis, precursor 21 + UDP | Golgi apparatus | - | B4GALT1 or B4GALT2 or B4GALT5 or B4GALT3 | - Closed in the default model.
MAR07356 | keratan sulfate I biosynthesis, precursor 21 + UDP-N-acetylglucosamine → H+ + keratan sulfate I biosynthesis, precursor 22 + UDP | Golgi apparatus | - | B3GNT7 or B3GNT2 or B4GAT1 or QTGAL or B3GNT4 or B3GNT8 or B3GNT3 | - Closed in the default model.
MAR07357 | keratan sulfate I biosynthesis, precursor 22 + PAPS → H+ + keratan sulfate I biosynthesis, precursor 23 + PAP | Golgi apparatus | 2.8.2.- | CHST5 or CHST4 or CHST2 or CHST6 | - Closed in the default model.
MAR07358 | keratan sulfate I biosynthesis, precursor 23 + UDP-galactose → H+ + keratan sulfate I biosynthesis, precursor 24 + UDP | Golgi apparatus | - | B4GALT1 or B4GALT2 or B4GALT5 or B4GALT3 | - Closed in the default model.
MAR07359 | keratan sulfate I biosynthesis, precursor 24 + UDP-N-acetylglucosamine → H+ + keratan sulfate I biosynthesis, precursor 25 + UDP | Golgi apparatus | - | B3GNT7 or B3GNT2 or B4GAT1 or QTGAL or B3GNT4 or B3GNT8 or B3GNT3 | - Closed in the default model.
MAR07360 | keratan sulfate I biosynthesis, precursor 25 + PAPS → H+ + keratan sulfate I biosynthesis, precursor 26 + PAP | Golgi apparatus | 2.8.2.- | CHST5 or CHST4 or CHST2 or CHST6 | - Closed in the default model.
MAR07361 | keratan sulfate I biosynthesis, precursor 26 + UDP-galactose → H+ + keratan sulfate I biosynthesis, precursor 27 + UDP | Golgi apparatus | - | B4GALT1 or B4GALT2 or B4GALT5 or B4GALT3 | - Closed in the default model.
MAR07362 | keratan sulfate I biosynthesis, precursor 27 + UDP-N-acetylglucosamine → H+ + keratan sulfate I biosynthesis, precursor 28 + UDP | Golgi apparatus | - | B3GNT7 or B3GNT2 or B4GAT1 or QTGAL or B3GNT4 or B3GNT8 or B3GNT3 | - Closed in the default model.
MAR07363 | keratan sulfate I biosynthesis, precursor 28 + PAPS → H+ + keratan sulfate I biosynthesis, precursor 29 + PAP | Golgi apparatus | 2.8.2.- | CHST5 or CHST4 or CHST2 or CHST6 | - Closed in the default model.
MAR07364 | keratan sulfate I biosynthesis, precursor 29 + UDP-galactose → H+ + keratan sulfate I biosynthesis, precursor 30 + UDP | Golgi apparatus | - | B4GALT1 or B4GALT2 or B4GALT5 or B4GALT3 | - Closed in the default model.
MAR07365 | keratan sulfate I biosynthesis, precursor 30 + UDP-N-acetylglucosamine → H+ + keratan sulfate I biosynthesis, precursor 31 + UDP | Golgi apparatus | - | B3GNT7 or B3GNT2 or B4GAT1 or QTGAL or B3GNT4 or B3GNT8 or B3GNT3 | - Closed in the default model.
MAR07366 | keratan sulfate I biosynthesis, precursor 31 + PAPS → H+ + keratan sulfate I biosynthesis, precursor 32 + PAP | Golgi apparatus | 2.8.2.- | CHST5 or CHST4 or CHST2 or CHST6 | - Closed in the default model.
MAR07367 | keratan sulfate I biosynthesis, precursor 32 + UDP-galactose → H+ + keratan sulfate I biosynthesis, precursor 33 + UDP | Golgi apparatus | - | B4GALT1 or B4GALT2 or B4GALT5 or B4GALT3 | - Closed in the default model.
MAR07368 | keratan sulfate I biosynthesis, precursor 33 + UDP-N-acetylglucosamine → H+ + keratan sulfate I biosynthesis, precursor 34 + UDP | Golgi apparatus | - | B3GNT7 or B3GNT2 or B4GAT1 or QTGAL or B3GNT4 or B3GNT8 or B3GNT3 | - Closed in the default model.
MAR07369 | keratan sulfate I biosynthesis, precursor 34 + PAPS → H+ + keratan sulfate I biosynthesis, precursor 35 + PAP | Golgi apparatus | 2.8.2.- | CHST5 or CHST4 or CHST2 or CHST6 | - Closed in the default model.
MAR07370 | keratan sulfate I biosynthesis, precursor 35 + UDP-galactose → H+ + keratan sulfate I biosynthesis, precursor 36 + UDP | Golgi apparatus | - | B4GALT1 or B4GALT2 or B4GALT5 or B4GALT3 | - Closed in the default model.
MAR07371 | keratan sulfate I biosynthesis, precursor 36 + PAPS → H+ + keratan sulfate I + PAP | Golgi apparatus | 2.8.2.17, 2.8.2.21 | CHST3 or CHST7 or CHST1 | - Closed in the default model.
MAR07442 | CMP-N-acetylneuraminate + core 2 → CMP + H+ + keratan sulfate II biosynthesis, precursor 1 | Golgi apparatus | 2.4.99.4 | ST3GAL1 or ST3GAL4 or ST3GAL2 | - Closed in the default model.
MAR07443 | keratan sulfate II biosynthesis, precursor 1 + UDP-galactose → H+ + keratan sulfate II biosynthesis, precursor 2 + UDP | Golgi apparatus | - | B4GALT1 or B4GALT2 or B4GALT5 or B4GALT3 | - Closed in the default model.
MAR07444 | keratan sulfate II biosynthesis, precursor 2 + UDP-N-acetylglucosamine → H+ + keratan sulfate II biosynthesis, precursor 3 + UDP | Golgi apparatus | - | B3GNT7 or B3GNT2 or B4GAT1 or QTGAL or B3GNT4 or B3GNT8 or B3GNT3 | - Closed in the default model.
MAR07445 | keratan sulfate II biosynthesis, precursor 3 + UDP-galactose → H+ + keratan sulfate II biosynthesis, precursor 4 + UDP | Golgi apparatus | - | B4GALT1 or B4GALT2 or B4GALT5 or B4GALT3 | - Closed in the default model.
MAR07446 | keratan sulfate II biosynthesis, precursor 4 + UDP-N-acetylglucosamine → H+ + keratan sulfate II biosynthesis, precursor 5 + UDP | Golgi apparatus | - | B3GNT7 or B3GNT2 or B4GAT1 or QTGAL or B3GNT4 or B3GNT8 or B3GNT3 | - Closed in the default model.
MAR07447 | keratan sulfate II biosynthesis, precursor 5 + PAPS → H+ + keratan sulfate II biosynthesis, precursor 6 + PAP | Golgi apparatus | 2.8.2.- | CHST5 or CHST4 or CHST2 or CHST6 | - Closed in the default model.
MAR07448 | keratan sulfate II biosynthesis, precursor 6 + UDP-galactose → H+ + keratan sulfate II biosynthesis, precursor 7 + UDP | Golgi apparatus | - | B4GALT1 or B4GALT2 or B4GALT5 or B4GALT3 | - Closed in the default model.
MAR07449 | keratan sulfate II biosynthesis, precursor 7 + UDP-N-acetylglucosamine → H+ + keratan sulfate II biosynthesis, precursor 8 + UDP | Golgi apparatus | - | B3GNT7 or B3GNT2 or B4GAT1 or QTGAL or B3GNT4 or B3GNT8 or B3GNT3 | - Closed in the default model.
MAR07450 | keratan sulfate II biosynthesis, precursor 8 + PAPS → H+ + keratan sulfate II biosynthesis, precursor 9 + PAP | Golgi apparatus | 2.8.2.- | CHST5 or CHST4 or CHST2 or CHST6 | - Closed in the default model.
MAR07451 | keratan sulfate II biosynthesis, precursor 9 + UDP-galactose → H+ + keratan sulfate II biosynthesis, precursor 10 + UDP | Golgi apparatus | - | B4GALT1 or B4GALT2 or B4GALT5 or B4GALT3 | - Closed in the default model.
MAR07452 | keratan sulfate II biosynthesis, precursor 10 + PAPS → H+ + keratan sulfate II (core 2-linked) + PAP | Golgi apparatus | 2.8.2.17, 2.8.2.21 | CHST3 or CHST7 or CHST1 | - Closed in the default model.
MAR07471 | core 4 + 2 UDP-galactose → 2 H+ + keratan sulfate II (core 4-linked), biosynthesis, precursor 1 + 2 UDP | Golgi apparatus | - | B4GALT1 or B4GALT2 or B4GALT5 or B4GALT3 | - Closed in the default model.
MAR07472 | CMP-N-acetylneuraminate + keratan sulfate II (core 4-linked), biosynthesis, precursor 1 → CMP + H+ + keratan sulfate II (core 4-linked), biosynthesis, precursor 2 | Golgi apparatus | 2.4.99.4 | ST3GAL1 or ST3GAL4 or ST3GAL2 | - Closed in the default model.
MAR07473 | keratan sulfate II (core 4-linked), biosynthesis, precursor 2 + UDP-N-acetylglucosamine → H+ + keratan sulfate II (core 4-linked), biosynthesis, precursor 3 + UDP | Golgi apparatus | - | B3GNT7 or B3GNT2 or B4GAT1 or QTGAL or B3GNT4 or B3GNT8 or B3GNT3 | - Closed in the default model.
MAR07474 | keratan sulfate II (core 4-linked), biosynthesis, precursor 3 + UDP-galactose → H+ + keratan sulfate II (core 4-linked), biosynthesis, precursor 4 + UDP | Golgi apparatus | - | B4GALT1 or B4GALT2 or B4GALT5 or B4GALT3 | - Closed in the default model.
MAR07475 | keratan sulfate II (core 4-linked), biosynthesis, precursor 4 + UDP-N-acetylglucosamine → H+ + keratan sulfate II (core 4-linked), biosynthesis, precursor 5 + UDP | Golgi apparatus | - | B3GNT7 or B3GNT2 or B4GAT1 or QTGAL or B3GNT4 or B3GNT8 or B3GNT3 | - Closed in the default model.
MAR07476 | keratan sulfate II (core 4-linked), biosynthesis, precursor 5 + PAPS → H+ + keratan sulfate II (core 4-linked), biosynthesis, precursor 6 + PAP | Golgi apparatus | 2.8.2.- | CHST5 or CHST4 or CHST2 or CHST6 | - Closed in the default model.
MAR07477 | keratan sulfate II (core 4-linked), biosynthesis, precursor 6 + UDP-galactose → H+ + keratan sulfate II (core 4-linked), biosynthesis, precursor 7 + UDP | Golgi apparatus | - | B4GALT1 or B4GALT2 or B4GALT5 or B4GALT3 | - Closed in the default model.
MAR07478 | keratan sulfate II (core 4-linked), biosynthesis, precursor 7 + UDP-N-acetylglucosamine → H+ + keratan sulfate II (core 4-linked), biosynthesis, precursor 8 + UDP | Golgi apparatus | - | B3GNT7 or B3GNT2 or B4GAT1 or QTGAL or B3GNT4 or B3GNT8 or B3GNT3 | - Closed in the default model.
MAR07479 | keratan sulfate II (core 4-linked), biosynthesis, precursor 8 + PAPS → H+ + keratan sulfate II (core 4-linked), biosynthesis, precursor 9 + PAP | Golgi apparatus | 2.8.2.- | CHST5 or CHST4 or CHST2 or CHST6 | - Closed in the default model.
MAR07480 | keratan sulfate II (core 4-linked), biosynthesis, precursor 9 + UDP-galactose → H+ + keratan sulfate II (core 4-linked), biosynthesis, precursor 10 + UDP | Golgi apparatus | - | B4GALT1 or B4GALT2 or B4GALT5 or B4GALT3 | - Closed in the default model.
MAR07481 | keratan sulfate II (core 4-linked), biosynthesis, precursor 10 + PAPS → H+ + keratan sulfate II (core 4-linked) + PAP | Golgi apparatus | 2.8.2.17, 2.8.2.21 | CHST3 or CHST7 or CHST1 | - Closed in the default model.

Genes: ST3GAL4, ST3GAL3, B3GNT7, B3GNT2, B4GAT1, QTGAL, B3GNT4, B3GNT8, B3GNT3, B4GALT1, B4GALT2, B4GALT5, B4GALT3, CHST5, CHST4, CHST2, CHST6, CHST3, CHST7, CHST1, ST3GAL1, ST3GAL2